Organism: Homo sapiens
Category: Metabolite Pathway / Metabolic

Reactions:
1. NADH + Dihydroxyacetone phosphate + Hydrogen Ion => NAD + Glycerol 3-phosphate; enzyme: Glycerol-3-phosphate dehydrogenase [NAD(+)], cytoplasmic (GPD1)
2. Stearoyl-CoA + Glycerol 3-phosphate => Coenzyme A + LPA(18:0/0:0); enzyme: Glycerol-3-phosphate acyltransferase 1, mitochondrial (GPAM)
3. LPA(18:0/0:0) + Myristoleoyl-CoA => Coenzyme A + PA(18:0/14:1(9Z)); enzyme: 1-acyl-sn-glycerol-3-phosphate acyltransferase alpha (AGPAT1)
4. Water + PA(18:0/14:1(9Z)) => DG(18:0/14:1(9Z)/0:0) + Phosphate; enzyme: Phosphatidate phosphatase LPIN1 (LPIN1)
5. DG(18:0/14:1(9Z)/0:0) + Erucoyl-CoA => Coenzyme A + TG(18:0/14:1(9Z)/22:1(13Z)); enzyme: Diacylglycerol O-acyltransferase 1 (DGAT1)

Linked pathways:
Glycolysis via Dihydroxyacetone phosphate

Proteins:
Glycerol-3-phosphate acyltransferase 1, mitochondrial (GPAM, Q9HCL2); Glycerol-3-phosphate dehydrogenase [NAD(+)], cytoplasmic (GPD1, P21695); 1-acyl-sn-glycerol-3-phosphate acyltransferase alpha (AGPAT1, Q99943); Diacylglycerol O-acyltransferase 1 (DGAT1, O75907); Phosphatidate phosphatase LPIN1 (LPIN1, Q14693)

Metabolites:
Coenzyme A; DG(18:0/14:1(9Z)/0:0); Dihydroxyacetone phosphate; Erucoyl-CoA; Glycerol 3-phosphate; Hydrogen Ion; LPA(18:0/0:0); Myristoleoyl-CoA; NAD; NADH; PA(18:0/14:1(9Z)); Phosphate; Stearoyl-CoA; TG(18:0/14:1(9Z)/22:1(13Z)); Water

Summary:
A triglyceride (TG, triacylglycerol, TAG, or triacylglyceride) is an ester derived from glycerol and three fatty acids. Triglycerides are the main constituents of body fat in humans and other animals, as well as vegetable fat. They are also present in the blood to enable the bidirectional transference of adipose fat and blood glucose from the liver, and are a major component of human skin oils. (Wikipedia) De novo biosynthesis of triglycerides is also known as the phosphatidic acid pathway, and it is mainly associated with the liver and adipose tissue. All membrane-localized enzymes are coloured dark green in the image. First, dihydroxyacetone phosphate (or glycerone phosphate) from glycolysis is used by the cytosolic enzyme glycerol-3-phosphate dehydrogenase [NAD(+)] to synthesize sn-glycerol 3-phosphate. Second, the mitochondrial outer membrane enzyme glycerol-3-phosphate acyltransferase esterifies an acyl-group to the sn-1 position of sn-glycerol 3-phosphate to form 1-acyl-sn-glycerol 3-phosphate (lysophosphatidic acid or LPA). The next three steps are localized to the endoplasmic reticulum membrane. The enzyme 1-acyl-sn-glycerol-3-phosphate acyltransferase converts LPA into phosphatidic acid (1,2-diacyl-sn-glycerol 3-phosphate) by esterifying an acyl-group to the sn-2 position of the glycerol backbone. Next, magnesium-dependent phosphatidate phosphatase catalyzes the conversion of phosphatidic acid into diacylglycerol. Last, the enzyme diacylglycerol O-acyltransferase synthesizes triacylglycerol from diacylglycerol and a fatty acyl-CoA.

References:
PMID 18238778, PMID 21873652, PMID 16214399, PMID 8944226, PMID 24549054, PMID 7772607, PMID 14702039, PMID 17974005

Pathway: De Novo Triacylglycerol Biosynthesis TG(18:0/14:1(9Z)/22:1(13Z)) (SMP0018405, PW019280)